Cardiolipin Biosynthesis CL(10:0/a-15:0/i-16:0/19:0) (SMP0179801, PW181493)

Organism: Homo sapiens
Category: Metabolic

Description:
Cardiolipin (CL) is an important component of the inner mitochondrial membrane where it constitutes about 20% of the total lipid composition. It is essential for the optimal function of numerous enzymes that are involved in mitochondrial energy metabolism (Wikipedia). Cardiolipin biosynthesis occurs mainly in the mitochondria, but there also exists an alternative synthesis route for CDP-diacylglycerol that takes place in the endoplasmic reticulum. This second route may supplement this pathway. All membrane-localized enzymes are coloured dark green in the image. First, dihydroxyacetone phosphate (or glycerone phosphate) from glycolysis is used by the cytosolic enzyme glycerol-3-phosphate dehydrogenase [NAD(+)] to synthesize sn-glycerol 3-phosphate. Second, the mitochondrial outer membrane enzyme glycerol-3-phosphate acyltransferase esterifies an acyl-group to the sn-1 position of sn-glycerol 3-phosphate to form 1-acyl-sn-glycerol 3-phosphate (lysophosphatidic acid or LPA). Third, the enzyme 1-acyl-sn-glycerol-3-phosphate acyltransferase converts LPA into phosphatidic acid (PA or 1,2-diacyl-sn-glycerol 3-phosphate) by esterifying an acyl-group to the sn-2 position of the glycerol backbone. PA is then transferred to the inner mitochondrial membrane to continue cardiolipin synthesis. Fourth, magnesium-dependent phosphatidate cytidylyltransferase catalyzes the conversion of PA into CDP-diacylglycerol. Fifth, CDP-diacylglycerol--glycerol-3-phosphate 3-phosphatidyltransferase synthesizes phosphatidylglycerophosphate (PGP). Sixth, phosphatidylglycerophosphatase and protein-tyrosine phosphatase dephosphorylates PGP to form phosphatidylglycerol (PG). Last, cardiolipin synthase catalyzes the synthesis of cardiolipin by transferring a phosphatidyl group from a second CDP-diacylglycerol to PG. It requires a divalent metal cation cofactor.

References:
PMID 16678169, PMID 21173190, PMID 22409430, PMID 16460752, PMID 24549054, PMID 7772607, PMID 14702039, PMID 17974005